C_scindens_ATCC35704 (cumbof/muODE): trehalose degradation IV
Organism: an organism or community that the file does not name
41 reactions and 3 genes.

- ATP + D-Fructose -> H+ + ADP + D-fructose-6-phosphate in the cytosol. ATP:D-fructose 6-phosphotransferase (EC 2.7.1.1, 2.7.1.2), encoded by CP036170_1_49.
- ITP + D-Fructose -> H+ + IDP + D-fructose-6-phosphate in the cytosol. ITP:D-fructose 6-phosphotransferase (EC 2.7.1.1, 2.7.1.2), encoded by CP036170_1_49.
- D-Fructose + dATP -> H+ + D-fructose-6-phosphate + dADP in the cytosol. dATP:D-fructose 6-phosphotransferase (EC 2.7.1.1, 2.7.1.2), encoded by CP036170_1_49.
- ATP + D-Mannose -> H+ + ADP + D-mannose-6-phosphate in the cytosol. ATP:D-mannose 6-phosphotransferase (EC 2.7.1.1, 2.7.1.2), encoded by CP036170_1_49.
- ITP + D-Mannose -> H+ + IDP + D-mannose-6-phosphate in the cytosol. ITP:D-mannose 6-phosphotransferase (EC 2.7.1.1, 2.7.1.2), encoded by CP036170_1_49.
- dATP + D-Mannose -> H+ + dADP + D-mannose-6-phosphate in the cytosol. dATP:D-mannose 6-phosphotransferase (EC 2.7.1.1, 2.7.1.2), encoded by CP036170_1_49.
- ATP + GLUM -> H+ + ADP + D-Glucosamine phosphate in the cytosol. ATP:D-glucosamine 6-phosphotransferase (EC 2.7.1.1, 2.7.1.2), encoded by CP036170_1_49.
- ITP + GLUM -> H+ + IDP + D-Glucosamine phosphate in the cytosol. ITP:D-glucosamine 6-phosphotransferase (EC 2.7.1.1, 2.7.1.2), encoded by CP036170_1_49.
- dATP + GLUM -> H+ + D-Glucosamine phosphate + dADP in the cytosol. dATP:D-glucosamine 6-phosphotransferase (EC 2.7.1.1, 2.7.1.2), encoded by CP036170_1_49.
- Phosphate + TRHL -> D-Glucose + beta-D-Glucose 1-phosphate in the cytosol. alpha,alpha-Trehalose:orthophosphate beta-D-glucosyltransferase (EC 2.4.1.64), encoded by CP036170_1_1917 or CP036170_1_2339.
- D-Glucose + ATP -> H+ + ADP + D-glucose-6-phosphate in the cytosol. ATP:D-glucose 6-phosphotransferase (EC 2.7.1.1, 2.7.1.2), encoded by CP036170_1_49.
- D-Glucose + ITP -> H+ + D-glucose-6-phosphate + IDP in the cytosol. ITP:D-glucose 6-phosphotransferase (EC 2.7.1.1, 2.7.1.2), encoded by CP036170_1_49.
- D-Glucose + dATP -> H+ + D-glucose-6-phosphate + dADP in the cytosol. dATP:D-glucose 6-phosphotransferase (EC 2.7.1.1, 2.7.1.2), encoded by CP036170_1_49.
- beta-D-Glucose 1-phosphate <-> beta-D-Glucose 6-phosphate in the cytosol. beta-D-Glucose 1-phosphate 1,6-phosphomutase (EC 5.4.2.6), no gene assigned.
- ATP + D-Hexose -> ADP + D-Hexose 6-phosphate in the cytosol. ATP:D-hexose 6-phosphotransferase (EC 2.7.1.1, 2.7.1.2), encoded by CP036170_1_49.
- ITP + D-Hexose -> IDP + D-Hexose 6-phosphate in the cytosol. ITP:D-hexose 6-phosphotransferase (EC 2.7.1.1, 2.7.1.2), encoded by CP036170_1_49.
- dATP + D-Hexose -> dADP + D-Hexose 6-phosphate in the cytosol. dATP:D-hexose 6-phosphotransferase (EC 2.7.1.1, 2.7.1.2), encoded by CP036170_1_49.
- ATP + Sorbitol -> H+ + ADP + Sorbitol 6-phosphate in the cytosol. ATP:D-hexose 6-phosphotransferase (EC 2.7.1.1, 2.7.1.2), encoded by CP036170_1_49.
- ITP + Sorbitol -> H+ + IDP + Sorbitol 6-phosphate in the cytosol. ITP:D-hexose 6-phosphotransferase (EC 2.7.1.1, 2.7.1.2), encoded by CP036170_1_49.
- Sorbitol + dATP -> H+ + dADP + Sorbitol 6-phosphate in the cytosol. dATP:D-hexose 6-phosphotransferase (EC 2.7.1.1, 2.7.1.2), encoded by CP036170_1_49.
- ATP + D-Fructose -> H+ + ADP + 6-O-phosphonato-beta-D-fructofuranose in the cytosol. ATP:D-fructose 6-phosphotransferase (EC 2.7.1.1, 2.7.1.2), encoded by CP036170_1_49.
- ITP + D-Fructose -> H+ + IDP + 6-O-phosphonato-beta-D-fructofuranose in the cytosol. ITP:D-fructose 6-phosphotransferase (EC 2.7.1.1, 2.7.1.2), encoded by CP036170_1_49.
- D-Fructose + dATP -> H+ + dADP + 6-O-phosphonato-beta-D-fructofuranose in the cytosol. dATP:D-fructose 6-phosphotransferase (EC 2.7.1.1, 2.7.1.2), encoded by CP036170_1_49.
- ATP + ALPHA-D-MANNOSE -> H+ + ADP + D-mannose-6-phosphate in the cytosol. ATP:D-mannose 6-phosphotransferase (EC 2.7.1.1, 2.7.1.2), encoded by CP036170_1_49.
- ATP + beta-D-Mannose -> H+ + ADP + D-mannose-6-phosphate in the cytosol. ATP:D-mannose 6-phosphotransferase (EC 2.7.1.1, 2.7.1.2), encoded by CP036170_1_49.
- ITP + ALPHA-D-MANNOSE -> H+ + IDP + D-mannose-6-phosphate in the cytosol. ITP:D-mannose 6-phosphotransferase (EC 2.7.1.1, 2.7.1.2), encoded by CP036170_1_49.
- ITP + beta-D-Mannose -> H+ + IDP + D-mannose-6-phosphate in the cytosol. ITP:D-mannose 6-phosphotransferase (EC 2.7.1.1, 2.7.1.2), encoded by CP036170_1_49.
- dATP + ALPHA-D-MANNOSE -> H+ + dADP + D-mannose-6-phosphate in the cytosol. dATP:D-mannose 6-phosphotransferase (EC 2.7.1.1, 2.7.1.2), encoded by CP036170_1_49.
- dATP + beta-D-Mannose -> H+ + dADP + D-mannose-6-phosphate in the cytosol. dATP:D-mannose 6-phosphotransferase (EC 2.7.1.1, 2.7.1.2), encoded by CP036170_1_49.
- ATP + beta-D-Glucosamine -> H+ + ADP + D-Glucosamine phosphate in the cytosol. ATP:D-glucosamine 6-phosphotransferase (EC 2.7.1.1, 2.7.1.2), encoded by CP036170_1_49.
- ITP + beta-D-Glucosamine -> H+ + IDP + D-Glucosamine phosphate in the cytosol. ITP:D-glucosamine 6-phosphotransferase (EC 2.7.1.1, 2.7.1.2), encoded by CP036170_1_49.
- dATP + beta-D-Glucosamine -> H+ + D-Glucosamine phosphate + dADP in the cytosol. dATP:D-glucosamine 6-phosphotransferase (EC 2.7.1.1, 2.7.1.2), encoded by CP036170_1_49.
- Phosphate + TRHL -> beta-D-Glucose 1-phosphate + beta-D-Glucose in the cytosol. alpha,alpha-Trehalose:orthophosphate beta-D-glucosyltransferase (EC 2.4.1.64), encoded by CP036170_1_1917 or CP036170_1_2339.
- ATP + beta-D-Glucose -> H+ + ADP + beta-D-Glucose 6-phosphate in the cytosol. ATP:beta-D-glucose 6-phosphotransferase (EC 2.7.1.1, 2.7.1.2), encoded by CP036170_1_49.
- ITP + beta-D-Glucose -> H+ + IDP + beta-D-Glucose 6-phosphate in the cytosol. ITP:D-glucose 6-phosphotransferase (EC 2.7.1.1, 2.7.1.2), encoded by CP036170_1_49.
- dATP + beta-D-Glucose -> H+ + dADP + beta-D-Glucose 6-phosphate in the cytosol. dATP:D-glucose 6-phosphotransferase (EC 2.7.1.1, 2.7.1.2), encoded by CP036170_1_49.
- Phosphate + TRHL -> beta-D-Glucose 1-phosphate + ALPHA-D-GLUCOSE in the cytosol. alpha,alpha-Trehalose:orthophosphate beta-D-glucosyltransferase (EC 2.4.1.64), encoded by CP036170_1_1917 or CP036170_1_2339.
- ITP + ALPHA-D-GLUCOSE -> H+ + IDP + 6-O-phosphonato-alpha-D-glucopyranose in the cytosol. ITP:D-glucose 6-phosphotransferase (EC 2.7.1.1, 2.7.1.2), encoded by CP036170_1_49.
- dATP + ALPHA-D-GLUCOSE -> H+ + dADP + 6-O-phosphonato-alpha-D-glucopyranose in the cytosol. dATP:D-glucose 6-phosphotransferase (EC 2.7.1.1, 2.7.1.2), encoded by CP036170_1_49.
- ATP + ALPHA-D-GLUCOSE -> H+ + ADP + 6-O-phosphonato-alpha-D-glucopyranose in the cytosol. ATP:alpha-D-glucose 6-phosphotransferase (EC 2.7.1.1, 2.7.1.2), encoded by CP036170_1_49.
- ATP + FRUCTOSE -> H+ + ADP + 6-O-phosphonato-beta-D-fructofuranose in the cytosol. ATP:D-fructose 6-phosphotransferase (EC 2.7.1.1, 2.7.1.2), encoded by CP036170_1_49.